Full_Data_Base.xml (MarindeMasLab/THG_The-Human-GEM-protocol): genome-scale metabolic model of an organism or community that the file does not name
File Human Database.xml in the GitHub repository MarindeMasLab/THG_The-Human-GEM-protocol.

The model has 2930 reactions, 3849 metabolites and 1485 genes. Metabolites by compartment: cytosol 1501, extracellular space 497, nucleus 491, mitochondrion 448, endoplasmic reticulum 350, Golgi apparatus 245, compartment x 194, compartment l 123.

Subsystems (reactions, genes):
- Purine metabolism: 151, 115
- Glycerophospholipid metabolism: 113, 99
- Fatty acid elongation: 110, 44
- Steroid hormone biosynthesis: 109, 58
- Fatty acid biosynthesis: 103, 19
- Sphingolipid metabolism: 91, 60
- Glycosphingolipid biosynthesis - lacto and neolacto series: 89, 31
- Inositol phosphate metabolism: 84, 206
- Pyrimidine metabolism: 84, 57
- Arachidonic acid metabolism: 77, 123
- N-Glycan biosynthesis: 67, 51
- Glycolysis / Gluconeogenesis: 67, 69
- Glycosaminoglycan degradation: 64, 21
- Steroid biosynthesis: 61, 67
- Tyrosine metabolism: 61, 33
- Primary bile acid biosynthesis: 60, 23
- Biosynthesis of unsaturated fatty acids: 60, 11
- Valine, leucine and isoleucine degradation: 58, 45
- Ether lipid metabolism: 57, 87
- Tryptophan metabolism: 56, 47
- Drug metabolism - other enzymes: 56, 64
- Glutathione metabolism: 54, 72
- Drug metabolism - cytochrome P450: 54, 52
- Glycerolipid metabolism: 50, 98
- Arginine and proline metabolism: 50, 48
- Folate biosynthesis: 45, 29
- Amino sugar and nucleotide sugar metabolism: 42, 37
- Cysteine and methionine metabolism: 41, 44
- Fatty acid degradation: 39, 33
- Lysine degradation: 37, 59
- Glycine, serine and threonine metabolism: 35, 32
- Reactions with no subsystem: 35, 21
- Porphyrin and chlorophyll metabolism: 35, 26
- Starch and sucrose metabolism: 33, 43
- Nicotinate and nicotinamide metabolism: 33, 32
- Histidine metabolism: 32, 24
- Fructose and mannose metabolism: 31, 32
- alpha-Linolenic acid metabolism: 31, 67
- Retinol metabolism: 31, 49
- Pentose phosphate pathway: 28, 19
- Glyoxylate and dicarboxylate metabolism: 28, 110
- Alanine, aspartate and glutamate metabolism: 28, 24
- One carbon pool by folate: 26, 15
- Glycosphingolipid biosynthesis - globo series: 24, 20
- Glycosphingolipid biosynthesis - ganglio series: 24, 18
- Pyruvate metabolism: 24, 24
- Propanoate metabolism: 24, 32
- Butanoate metabolism: 24, 34
- Citrate cycle (TCA cycle): 20, 20
- Galactose metabolism: 20, 18
- Pentose and glucuronate interconversions: 19, 22
- Terpenoid backbone biosynthesis: 19, 22
- Vitamin B6 metabolism: 18, 9
- Selenocompound metabolism: 17, 21
- Mucin type O-Glycan biosynthesis: 16, 36
- Riboflavin metabolism: 16, 106
- Caffeine metabolism: 16, 17
- Glycosaminoglycan biosynthesis - heparan sulfate / heparin: 14, 6
- Biotin metabolism: 14, 7
- Glycosaminoglycan biosynthesis - chondroitin sulfate / dermatan sulfate: 13, 14
- Thiamine metabolism: 13, 110
- Arginine biosynthesis: 12, 10
- Phenylalanine metabolism: 12, 12
- Glycosylphosphatidylinositol(GPI)-anchor biosynthesis: 11, 7
- beta-Alanine metabolism: 11, 17
- Sulfur metabolism: 10, 11
- Pantothenate and CoA biosynthesis: 10, 10
- Linoleic acid metabolism: 9, 72
- Lipoic acid metabolism: 9, 1
- Taurine and hypotaurine metabolism: 7, 14
- Ascorbate and aldarate metabolism: 6, 13
- Nitrogen metabolism: 2, 14